One subsystem of filtered-Reactions.tbl (DriesClose/Validation-PaRMMoSaHN), a genome-scale metabolic model of an organism or community that the file does not name: 5 reactions and 1 gene.

1. S-Adenosyl-L-methionine:unsaturated-phospholipid methyltransferase (cyclizing), EC 2.1.1.79
   S-Adenosyl-L-methionine + Phospholipid olefinic fatty acid → H+ + S-Adenosyl-homocysteine + Phospholipid cyclopropane fatty acid  (cytosol)
   Genes: MAHDIM_11035

2. cyclopropane fatty acid synthase (Phosphatidylethanolamine, n-C16:0), EC 2.1.1.79
   2 S-Adenosyl-L-methionine + phosphatidylethanolamine dihexadec-9enoyl → 3 H+ + 2 S-Adenosyl-homocysteine + cyclopropane phosphatidylethanolamine dihexadec-9,10-cyclo-anoyl  (cytosol)
   Genes: MAHDIM_11035

3. cyclopropane fatty acid synthase (Phosphatidylglycerol, n-C16:0), EC 2.1.1.79
   2 S-Adenosyl-L-methionine + Phosphatidylglycerol dihexadec-9-enoyl → 2 H+ + 2 S-Adenosyl-homocysteine + cyclopropane phosphatidylglycerol dihexadec-9,10-cyclo-anoyl  (cytosol)
   Genes: MAHDIM_11035

4. cyclopropane fatty acid synthase (Phosphatidylethanolamine, n-C18:0), EC 2.1.1.79
   2 S-Adenosyl-L-methionine + phosphatidylethanolamine dioctadec-11-enoyl → 3 H+ + 2 S-Adenosyl-homocysteine + cyclopropane phosphatidylethanolamine dioctadec-11,12-cyclo-anoyl  (cytosol)
   Genes: MAHDIM_11035

5. cyclopropane fatty acid synthase (Phosphatidylglycerol, n-C18:0), EC 2.1.1.79
   2 S-Adenosyl-L-methionine + Phosphatidylglycerol dioctadec-11-enoyl → 2 H+ + 2 S-Adenosyl-homocysteine + cyclopropane phosphatidylglycerol dioctadec-11,12-cyclo-anoyl  (cytosol)
   Genes: MAHDIM_11035

Subsystem: sterculate biosynthesis